One subsystem of Cucumber (AsaLap/PlantGEMs), a genome-scale metabolic model of an organism or community that the file does not name: 13 reactions and 15 genes.

- (S)-Malate_c + NAD+ ⇌ Oxaloacetate_c + NADH + H+_c in the cytosol. malate dehydrogenase, cytosolic, putative (EC 1.1.1.37), encoded by CsGy4G008010.1 or CsGy6G028870.1 or CsGy7G015540.1 or CsGy6G028870.1 or CsGy4G008010.1 or CsGy7G015540.1 or CsGy4G008010.1 or CsGy6G028870.1 or CsGy7G015540.1 or CsGy4G008010.1 or CsGy6G028870.1 or CsGy6G028870.1 or CsGy4G008010.1 or CsGy7G015540.1 or CsGy3G007480.1.
- 5,10-Methylenetetrahydrofolate + NADP+ ⇌ 5,10-Methenyltetrahydrofolate + NADPH + H+_c in the cytosol. tetrahydrofolate dehydrogenase/cyclohydrolase, putative (EC 3.5.4.9), encoded by CsGy4G000520.1 or CsGy3G009060.1.
- 5,10-Methenyltetrahydrofolate + H2O_c ⇌ 10-Formyltetrahydrofolate + H+_c in the cytosol. formate--tetrahydrofolate ligase / 10-formyltetrahydrofolate synthetase (THFS) (EC 3.5.4.9, 6.3.4.3), encoded by CsGy1G029160.1 or CsGy4G000520.1 or CsGy3G009060.1.
- Tetrahydrofolate + Formate + ATP_c ⇌ 10-Formyltetrahydrofolate + ADP_c + Orthophosphate_c in the cytosol. formate--tetrahydrofolate ligase / 10-formyltetrahydrofolate synthetase (THFS) (EC 3.5.4.9, 6.3.4.3), encoded by CsGy1G029160.1 or CsGy4G000520.1 or CsGy3G009060.1.
- 10-Formyltetrahydrofolate + H2O_c → Formate + Tetrahydrofolate in the cytosol. formyltetrahydrofolate deformylase, putative (EC 3.5.1.10), encoded by CsGy3G002480.1.
- (S)-Malate_m + NAD+ ⇌ Oxaloacetate_m + NADH + H+_m in the mitochondrion. malate dehydrogenase [NAD], mitochondrial (EC 1.1.1.37), encoded by CsGy4G008010.1 or CsGy6G028870.1 or CsGy7G015540.1 or CsGy6G028870.1 or CsGy4G008010.1 or CsGy7G015540.1 or CsGy4G008010.1 or CsGy6G028870.1 or CsGy7G015540.1 or CsGy4G008010.1 or CsGy6G028870.1 or CsGy6G028870.1 or CsGy4G008010.1 or CsGy7G015540.1 or CsGy3G007480.1.
- (S)-Malate_p + NAD+ ⇌ Oxaloacetate_p + NADH + H+_p in the compartment p. malate dehydrogenase [NAD], chloroplast (MDH) (EC 1.1.1.37), encoded by CsGy4G008010.1 or CsGy6G028870.1 or CsGy7G015540.1 or CsGy6G028870.1 or CsGy4G008010.1 or CsGy7G015540.1 or CsGy4G008010.1 or CsGy6G028870.1 or CsGy7G015540.1 or CsGy4G008010.1 or CsGy6G028870.1 or CsGy6G028870.1 or CsGy4G008010.1 or CsGy7G015540.1 or CsGy3G007480.1.
- Glycolate_x + Oxygen_x → Glyoxylate + H2O2_x in the compartment x. (S)-2-hydroxy-acid oxidase, peroxisomal, putative / glycolate oxidase, putative / short chain alpha-hydroxy acid oxidase, putative (EC 1.1.3.15), encoded by CsGy6G035720.1 or CsGy3G026440.1.
- Glyoxylate + Acetyl-CoA + H2O_x → (S)-Malate_x + CoA_x in the compartment x. malate synthase, putative (EC 2.3.3.9), encoded by CsGy1G009460.1.
- (S)-Malate_x + NAD+_x ⇌ Oxaloacetate_x + NADH_x + H+_x in the compartment x. malate dehydrogenase, glyoxysomal, putative (EC 1.1.1.37), encoded by CsGy4G008010.1 or CsGy6G028870.1 or CsGy7G015540.1 or CsGy6G028870.1 or CsGy4G008010.1 or CsGy7G015540.1 or CsGy4G008010.1 or CsGy6G028870.1 or CsGy7G015540.1 or CsGy4G008010.1 or CsGy6G028870.1 or CsGy6G028870.1 or CsGy4G008010.1 or CsGy7G015540.1 or CsGy3G007480.1.
- Formate + NAD+_x ⇌ CO2 + H+_x + NADH_x in the compartment x. formate dehydrogenase (FDH) (EC 1.2.1.2), encoded by CsGy3G037420.1.
- cis-Aconitate + H2O_x ⇌ Isocitrate_x in the compartment x. aconitate hydratase, cytoplasmic, putative / citrate hydro-lyase/aconitase, putative (EC 4.2.1.3), encoded by CsGy7G003360.1 or CsGy6G031720.1 or CsGy7G003360.1 or CsGy6G031720.1 or CsGy6G031720.1 or CsGy7G003360.1.
- Isocitrate_x → Succinate_x + Glyoxylate in the compartment x. isocitrate lyase, putative (EC 4.1.3.1), encoded by CsGy2G026100.1.

Genes: CsGy4G008010.1, CsGy6G028870.1, CsGy7G015540.1, CsGy3G007480.1, CsGy1G009460.1, CsGy6G035720.1, CsGy3G026440.1, CsGy2G026100.1, CsGy3G037420.1, CsGy1G029160.1, CsGy4G000520.1, CsGy3G009060.1, CsGy3G002480.1, CsGy7G003360.1, CsGy6G031720.1

Subsystem: Glyoxylate and dicarboxylate metabolism